Lactobacillus salivarius strain KLA003 (Tjmoutinho/Lactobacillus): Glycolysis / Gluconeogenesis
Organism: Ligilactobacillus salivarius
22 reactions and 28 genes.
The model file names no subsystems; reactions are grouped by the subsystem or pathway that their identifiers have in BiGG, VMH, KEGG or MetaCyc, so a group may be only a fragment of its pathway.

1. ATP:oxaloacetate carboxy-lyase (transphosphorylating;phosphoenolpyruvate-forming) (rxn00247_c), EC 4.1.1.49
   ATP + Oxaloacetate -> ADP + CO2 + Phosphoenolpyruvate  (cytosol)
   Genes: 1624__SBML_DOTSSBML_DOT__peg_._761

2. ITP:oxaloacetate carboxy-lyase (adding ITP; phosphoenolpyruvate-forming) (rxn00519_c), EC 4.1.1.32
   Oxaloacetate + ITP <-> CO2 + Phosphoenolpyruvate + IDP  (cytosol)
   Genes: 1624__SBML_DOTSSBML_DOT__peg_._1775

3. ATP:pyruvate 2-O-phosphotransferase (rxn00148_c), EC 2.7.1.40
   ATP + Pyruvate <-> ADP + Phosphoenolpyruvate + H+  (cytosol)
   Genes: 1624__SBML_DOTSSBML_DOT__peg_._755

4. 2-phospho-D-glycerate hydro-lyase (phosphoenolpyruvate-forming) (rxn00459_c), EC 4.2.1.11
   2-Phospho-D-glycerate <-> H2O + Phosphoenolpyruvate  (cytosol)
   Genes: 1624__SBML_DOTSSBML_DOT__peg_._2048

5. Salicin 6-phosphate glucohydrolase (rxn03482_c), EC 3.2.1.86
   H2O + Salicin-6P -> beta-D-Glucose 6-phosphate + Saligenin  (cytosol)
   Genes: 1624__SBML_DOTSSBML_DOT__peg_._2051 or 1624__SBML_DOTSSBML_DOT__peg_._2051

6. beta-D-Glucose 6-phosphate ketol-isomerase (rxn02380_c), EC 5.3.1.9
   beta-D-Glucose 6-phosphate <-> D-fructose-6-phosphate  (cytosol)
   Genes: 1624__SBML_DOTSSBML_DOT__peg_._1897

7. ATP:beta-D-glucose 6-phosphotransferase (rxn01169_c), EC 2.7.1.1, 2.7.1.2
   ATP + beta-D-Glucose <-> ADP + H+ + beta-D-Glucose 6-phosphate  (cytosol)
   Genes: 1624__SBML_DOTSSBML_DOT__peg_._1215

8. alpha-D-Glucose 6-phosphate ketol-isomerase (rxn01977_c), EC 5.1.3.15, 5.3.1.9
   D-glucose-6-phosphate <-> beta-D-Glucose 6-phosphate  (cytosol)
   Genes: 1624__SBML_DOTSSBML_DOT__peg_._1897

9. D-Glyceraldehyde-3-phosphate:NAD+ oxidoreductase(phosphorylating) (rxn00781_c), EC 1.2.1.12, 1.2.1.59
   NAD + Phosphate + Glyceraldehyde3-phosphate <-> NADH + H+ + 1,3-Bisphospho-D-glycerate  (cytosol)
   Genes: 1624__SBML_DOTSSBML_DOT__peg_._2045

10. ATP:3-phospho-D-glycerate 1-phosphotransferase (rxn01100_c), EC 2.7.2.3
   ATP + 3-Phosphoglycerate <-> ADP + 1,3-Bisphospho-D-glycerate  (cytosol)
   Genes: 1624__SBML_DOTSSBML_DOT__peg_._2046

11. 3-phospho-D-glycerate 1,2-phosphomutase (rxn01216_c), EC 5.4.2.1, 5.4.2.4
   H+ + 1,3-Bisphospho-D-glycerate <-> DPG  (cytosol)
   Genes: 1624__SBML_DOTSSBML_DOT__peg_._1253

12. GTP:oxaloacetate carboxy-lyase (adding GTP;phosphoenolpyruvate-forming) (rxn00305_c), EC 4.1.1.32
   Oxaloacetate + GTP -> CO2 + GDP + Phosphoenolpyruvate  (cytosol)
   Genes: 1624__SBML_DOTSSBML_DOT__peg_._1775

13. (S)-Lactate:NAD+ oxidoreductase (rxn00499_c), EC 1.1.1.27
   NAD + L-Lactate <-> NADH + Pyruvate + H+  (cytosol)
   Genes: (1624__SBML_DOTSSBML_DOT__peg_._1814 or 1624__SBML_DOTSSBML_DOT__peg_._2077 or 1624__SBML_DOTSSBML_DOT__peg_._733) or (1624__SBML_DOTSSBML_DOT__peg_._1814 or 1624__SBML_DOTSSBML_DOT__peg_._2077 or 1624__SBML_DOTSSBML_DOT__peg_._733)

14. pyruvate:thiamin diphosphate acetaldehydetransferase (decarboxylating) (rxn00011_c), EC 1.2.4.1, 2.2.1.6, 4.1.1.1
   Pyruvate + TPP + H+ -> CO2 + 2-Hydroxyethyl-ThPP  (cytosol)
   Genes: 1624__SBML_DOTSSBML_DOT__peg_._1937 or (1624__SBML_DOTSSBML_DOT__peg_._1969 and 1624__SBML_DOTSSBML_DOT__peg_._1970)

15. 2-(alpha-Hydroxyethyl)thiamine diphosphate:lipoamide (rxn02342_c), EC 1.2.4.1
   Lipoamide + 2-Hydroxyethyl-ThPP <-> TPP + S-Acetyldihydrolipoamide  (cytosol)
   Genes: 1624__SBML_DOTSSBML_DOT__peg_._1969 and 1624__SBML_DOTSSBML_DOT__peg_._1970

16. acetyl-CoA:enzyme N6-(dihydrolipoyl)lysine S-acetyltransferase (rxn01871_c), EC 2.3.1.12
   Acetyl-CoA + Dihydrolipoamide <-> CoA + S-Acetyldihydrolipoamide  (cytosol)
   Genes: 1624__SBML_DOTSSBML_DOT__peg_._1968

17. D-glyceraldehyde-3-phosphate aldose-ketose-isomerase (rxn00747_c), EC 5.3.1.1
   Glyceraldehyde3-phosphate <-> Glycerone-phosphate  (cytosol)
   Genes: 1624__SBML_DOTSSBML_DOT__peg_._2047

18. Arbutin 6-phosphate glucohydrolase (rxn03481_c), EC 3.2.1.86
   H2O + Arbutin-6P -> Quinol + beta-D-Glucose 6-phosphate  (cytosol)
   Genes: 1624__SBML_DOTSSBML_DOT__peg_._2051 or 1624__SBML_DOTSSBML_DOT__peg_._2051

19. 2-Phospho-D-glycerate 2,3-phosphomutase (rxn01106_c), EC 5.4.2.1, 5.4.2.11, 5.4.2.12
   2-Phospho-D-glycerate <-> 3-Phosphoglycerate  (cytosol)
   Genes: 1624__SBML_DOTSSBML_DOT__peg_._1361 or 1624__SBML_DOTSSBML_DOT__peg_._1664 or 1624__SBML_DOTSSBML_DOT__peg_._1673 or 1624__SBML_DOTSSBML_DOT__peg_._905

20. Ethanol:NAD+ oxidoreductase (rxn00543_c), EC 1.1.1.1, 1.1.1.71
   NAD + Ethanol <-> NADH + H+ + Acetaldehyde  (cytosol)
   Genes: (1624__SBML_DOTSSBML_DOT__peg_._1029 or 1624__SBML_DOTSSBML_DOT__peg_._1376 or 1624__SBML_DOTSSBML_DOT__peg_._368) or (1624__SBML_DOTSSBML_DOT__peg_._1029 or 1624__SBML_DOTSSBML_DOT__peg_._1376 or 1624__SBML_DOTSSBML_DOT__peg_._368)

21. alpha-D-Glucose 1-phosphate 1,6-phosphomutase (rxn00704_c), EC 5.4.2.2, 5.4.2.5
   Glucose-1-phosphate <-> D-glucose-6-phosphate  (cytosol)
   Genes: 1624__SBML_DOTSSBML_DOT__peg_._1184

22. D-glucose 1-epimerase (rxn01171_c), EC 5.1.3.3
   D-Glucose <-> beta-D-Glucose  (cytosol)
   Genes: 1624__SBML_DOTSSBML_DOT__peg_._1186 or 1624__SBML_DOTSSBML_DOT__peg_._1669

Genes: 1624__SBML_DOTSSBML_DOT__peg_._761, 1624__SBML_DOTSSBML_DOT__peg_._1969, 1624__SBML_DOTSSBML_DOT__peg_._1970, 1624__SBML_DOTSSBML_DOT__peg_._1775, 1624__SBML_DOTSSBML_DOT__peg_._755, 1624__SBML_DOTSSBML_DOT__peg_._2051, 1624__SBML_DOTSSBML_DOT__peg_._2045, 1624__SBML_DOTSSBML_DOT__peg_._1897, 1624__SBML_DOTSSBML_DOT__peg_._1814, 1624__SBML_DOTSSBML_DOT__peg_._2077, 1624__SBML_DOTSSBML_DOT__peg_._733, 1624__SBML_DOTSSBML_DOT__peg_._2047, 1624__SBML_DOTSSBML_DOT__peg_._1968, 1624__SBML_DOTSSBML_DOT__peg_._1215, 1624__SBML_DOTSSBML_DOT__peg_._2046, 1624__SBML_DOTSSBML_DOT__peg_._1361, 1624__SBML_DOTSSBML_DOT__peg_._1664, 1624__SBML_DOTSSBML_DOT__peg_._1673, 1624__SBML_DOTSSBML_DOT__peg_._905, 1624__SBML_DOTSSBML_DOT__peg_._1029, 1624__SBML_DOTSSBML_DOT__peg_._1376, 1624__SBML_DOTSSBML_DOT__peg_._368, 1624__SBML_DOTSSBML_DOT__peg_._1937, 1624__SBML_DOTSSBML_DOT__peg_._2048, 1624__SBML_DOTSSBML_DOT__peg_._1253, 1624__SBML_DOTSSBML_DOT__peg_._1184, 1624__SBML_DOTSSBML_DOT__peg_._1186, 1624__SBML_DOTSSBML_DOT__peg_._1669